# Peroxisome - Zobellella sp. An-6
KEGG pathway zon04146
Organism: Zobellella sp. An-6 (Prokaryotes > Bacteria > other Gammaproteobacteria > Aeromonadales)
Genes are placed on KEGG's reference pathway by orthology. The organism may not use every step.
Only part of this genome's gene assignments is listed here.
Class: Cellular Processes > Transport and catabolism

## Genes
- icd (ACT7DK_06250): isocitrate dehydrogenase [K00031; EC 1.1.1.42]
- sodB (ACT7DK_08520): superoxide dismutase, Fe-Mn family [K04564; EC 1.15.1.1]
